Degradation of flavonoids - Microbacterium sp. XT11
KEGG pathway mix00946
Organism: Microbacterium sp. XT11 (Prokaryotes > Bacteria > Actinomycetota > Microbacterium)
Projected from a reference pathway through KEGG orthologs, so not all of it need apply to this organism.
Only part of this genome's gene assignments is listed here.
Class: Metabolism > Biosynthesis of other secondary metabolites

Flavonoids are polyphenolic compounds with the C6-C3-C6 skeleton structure. Natural flavonoids, including their O-glycoside and C-glycoside forms, are synthesized as plant secondary metabolites and thus ubiquitously found in foods of plant origin. Because of the potential health benefits of dietary flavonoids, there has been much interest in characterizing the involvement of gut microbiome and identifying key metabolites and their interactions. For example, equol metabolized from soy products is known to have estrogenic activity.

Reactions:
  Daidzin => Daidzein. Daidzin + H2O <=> Daidzein + beta-D-Glucose (R13051, EC 3.2.1.21). Catalysed by beta-glucosidase: AB663_001100, AB663_001188, AB663_001259, AB663_001389, AB663_002176; beta-glucosidase: AB663_001107, AB663_001200, AB663_001685.
  Genistin => Genistein. Genistin + H2O <=> Genistein + beta-D-Glucose (R13052, EC 3.2.1.21). Catalysed by beta-glucosidase: AB663_001100, AB663_001188, AB663_001259, AB663_001389, AB663_002176; beta-glucosidase: AB663_001107, AB663_001200, AB663_001685.
  Isoquercitrin => Quercetin. Isoquercitrin + H2O <=> Quercetin + beta-D-Glucose (R13065, EC 3.2.1.21). Catalysed by beta-glucosidase: AB663_001100, AB663_001188, AB663_001259, AB663_001389, AB663_002176; beta-glucosidase: AB663_001107, AB663_001200, AB663_001685.
  Naringenin 7-O-beta-D-glucoside => Naringenin. Naringenin 7-O-beta-D-glucoside + H2O <=> Naringenin + beta-D-Glucose (R13081, EC 3.2.1.21). Catalysed by beta-glucosidase: AB663_001100, AB663_001188, AB663_001259, AB663_001389, AB663_002176; beta-glucosidase: AB663_001107, AB663_001200, AB663_001685.
